Glycolysis / Gluconeogenesis - Klebsiella pneumoniae CG43
KEGG pathway kpi00010
Organism: Klebsiella pneumoniae CG43 (Prokaryotes > Bacteria > Enterobacteria > Klebsiella)
The steps and any description are KEGG's general ones. This genome's genes are matched to them by orthology.
Class: Metabolism > Carbohydrate metabolism

Glycolysis is the process of converting glucose into pyruvate and generating small amounts of ATP (energy) and NADH (reducing power). It is a central pathway that produces important precursor metabolites: six-carbon compounds of glucose-6P and fructose-6P and three-carbon compounds of glycerone-P, glyceraldehyde-3P, glycerate-3P, phosphoenolpyruvate, and pyruvate. Acetyl-CoA, another important precursor metabolite, is produced by oxidative decarboxylation of pyruvate. When the enzyme genes of this pathway are examined in completely sequenced genomes, the reaction steps of three-carbon compounds from glycerone-P to pyruvate form a conserved core module, which is found in almost all organisms and which sometimes contains operon structures in bacterial genomes. Gluconeogenesis is a synthesis pathway of glucose from noncarbohydrate precursors. It is essentially a reversal of glycolysis with minor variations of alternative paths.

Glycolysis (Embden-Meyerhof pathway), glucose => pyruvate (module M00001, complete in this genome):
1. alpha-D-Glucose => alpha-D-Glucose 6-phosphate. ATP + alpha-D-Glucose <=> ADP + alpha-D-Glucose 6-phosphate (R01786, EC 2.7.1.2). Catalysed by glucokinase: glk (D364_13950).
2. alpha-D-Glucose 6-phosphate <=> D-Fructose 6-phosphate (R13199, EC 5.3.1.9). Catalysed by glucose-6-phosphate isomerase: pgi (D364_22475).
3. D-Fructose 6-phosphate => D-Fructose 1,6-bisphosphate. ATP + D-Fructose 6-phosphate <=> ADP + D-Fructose 1,6-bisphosphate (R00756, EC 2.7.1.11). Catalysed by 6-phosphofructokinase 1: D364_21520; 6-phosphofructokinase 2: D364_11185.
4. D-Fructose 1,6-bisphosphate <=> Glycerone phosphate + D-Glyceraldehyde 3-phosphate (R01068, EC 4.1.2.13). Catalysed by fructose-bisphosphate aldolase, class II: D364_01780, D364_17265; fructose-bisphosphate aldolase, class I: D364_12990.
5. Glycerone phosphate <=> D-Glyceraldehyde 3-phosphate. D-Glyceraldehyde 3-phosphate <=> Glycerone phosphate (R01015, EC 5.3.1.1). Catalysed by triosephosphate isomerase (TIM): D364_20465.
6. D-Glyceraldehyde 3-phosphate <=> 3-Phospho-D-glyceroyl phosphate. D-Glyceraldehyde 3-phosphate + Orthophosphate + NAD+ <=> 3-Phospho-D-glyceroyl phosphate + NADH + H+ (R01061, EC 1.2.1.12). Catalysed by glyceraldehyde 3-phosphate dehydrogenase (phosphorylating): D364_06210, D364_07365, D364_08760.
7. 3-Phospho-D-glyceroyl phosphate <=> 3-Phospho-D-glycerate. ATP + 3-Phospho-D-glycerate <=> ADP + 3-Phospho-D-glyceroyl phosphate (R01512, EC 2.7.2.3). Catalysed by phosphoglycerate kinase: D364_17270.
8. 3-Phospho-D-glycerate <=> 2-Phospho-D-glycerate. 2-Phospho-D-glycerate <=> 3-Phospho-D-glycerate (R01518, EC 5.4.2.11, 5.4.2.12). Catalysed by 2,3-bisphosphoglycerate-dependent phosphoglycerate mutase: gpmA (D364_03975); 2,3-bisphosphoglycerate-independent phosphoglycerate mutase: D364_20225; 2,3-bisphosphoglycerate-dependent phosphoglycerate mutase: D364_24745.
9. 2-Phospho-D-glycerate <=> Phosphoenolpyruvate. 2-Phospho-D-glycerate <=> Phosphoenolpyruvate + H2O (R00658, EC 4.2.1.11). Catalysed by enolase 1/2/3: eno (D364_15920).
10. Phosphoenolpyruvate => Pyruvate. ATP + Pyruvate <=> ADP + Phosphoenolpyruvate (R00200, EC 2.7.1.40). Catalysed by pyruvate kinase: D364_10930, D364_12045.

Gluconeogenesis, oxaloacetate => fructose-6P (module M00003, complete in this genome):
1. Oxaloacetate => Phosphoenolpyruvate. ATP + Oxaloacetate <=> ADP + Phosphoenolpyruvate + CO2 (R00341, EC 4.1.1.49). Catalysed by phosphoenolpyruvate carboxykinase (ATP): D364_11610, D364_19300.
2. Phosphoenolpyruvate <=> 2-Phospho-D-glycerate. Reaction R00658 (eno), as in step 9 of module M00001.
3. 2-Phospho-D-glycerate <=> 3-Phospho-D-glycerate. Reaction R01518 (gpmA, D364_20225, D364_24745), as in step 8 of module M00001.
4. 3-Phospho-D-glycerate <=> 3-Phospho-D-glyceroyl phosphate. Reaction R01512 (D364_17270), as in step 7 of module M00001.
5. 3-Phospho-D-glyceroyl phosphate <=> D-Glyceraldehyde 3-phosphate. Reaction R01061 (D364_06210, D364_07365, D364_08760), as in step 6 of module M00001.
6. D-Glyceraldehyde 3-phosphate <=> Glycerone phosphate. Reaction R01015 (D364_20465), as in step 5 of module M00001.
7. Glycerone phosphate + D-Glyceraldehyde 3-phosphate <=> D-Fructose 1,6-bisphosphate. Reaction R01068 (D364_01780, D364_17265, D364_12990), as in step 4 of module M00001.
8. D-Fructose 1,6-bisphosphate => D-Fructose 6-phosphate. D-Fructose 1,6-bisphosphate + H2O <=> D-Fructose 6-phosphate + Orthophosphate (R00762, EC 3.1.3.11). Catalysed by fructose-1,6-bisphosphatase II: D364_20445; fructose-1,6-bisphosphatase I: D364_23525.

Pyruvate oxidation, pyruvate => acetyl-CoA (module M00307, complete in this genome):
1. Pyruvate + Thiamin diphosphate => 2-(alpha-Hydroxyethyl)thiamine diphosphate. Pyruvate + Thiamin diphosphate <=> 2-(alpha-Hydroxyethyl)thiamine diphosphate + CO2 (R00014, EC 1.2.4.1). Catalysed by pyruvate dehydrogenase E1 component: aceE (D364_00550).
2. 2-(alpha-Hydroxyethyl)thiamine diphosphate + Enzyme N6-(lipoyl)lysine <=> [Dihydrolipoyllysine-residue acetyltransferase] S-acetyldihydrolipoyllysine + Thiamin diphosphate (R03270, EC 1.2.4.1). Catalysed by pyruvate dehydrogenase E1 component: aceE.
3. [Dihydrolipoyllysine-residue acetyltransferase] S-acetyldihydrolipoyllysine <=> Acetyl-CoA + Enzyme N6-(dihydrolipoyl)lysine. Acetyl-CoA + Enzyme N6-(dihydrolipoyl)lysine <=> CoA + [Dihydrolipoyllysine-residue acetyltransferase] S-acetyldihydrolipoyllysine (R02569, EC 2.3.1.12). Catalysed by pyruvate dehydrogenase E2 component (dihydrolipoyllysine-residue acetyltransferase): aceF (D364_00555), D364_01320.
  Alternative to steps 1-3: Pyruvate => Acetyl-CoA. Pyruvate + CoA + NAD+ <=> Acetyl-CoA + CO2 + NADH + H+ (R00209, EC 1.2.1.104). Catalysed by pyruvate dehydrogenase E1 component: aceE; dihydrolipoyl dehydrogenase: D364_00560, D364_01315; pyruvate dehydrogenase E2 component (dihydrolipoyllysine-residue acetyltransferase): aceF, D364_01320. Alternatively: 2 Reduced ferredoxin + Acetyl-CoA + CO2 + 2 H+ <=> 2 Oxidized ferredoxin + Pyruvate + CoA (R01196, EC 1.2.7.1). Catalysed by pyruvate-ferredoxin/flavodoxin oxidoreductase: D364_07125. Alternatively: Pyruvate + CoA + Oxidized flavodoxin <=> Acetyl-CoA + CO2 + Reduced flavodoxin (R10866, EC 1.2.8.1). Catalysed by pyruvate-ferredoxin/flavodoxin oxidoreductase: D364_07125.
4. Enzyme N6-(dihydrolipoyl)lysine <=> Enzyme N6-(lipoyl)lysine. Enzyme N6-(dihydrolipoyl)lysine + NAD+ <=> Enzyme N6-(lipoyl)lysine + NADH + H+ (R07618, EC 1.8.1.4). Catalysed by dihydrolipoyl dehydrogenase: D364_00560, D364_01315.

Further reactions:
  alpha-D-Glucose <=> beta-D-Glucose (R01602, EC 5.1.3.3). Catalysed by aldose 1-epimerase: galM (D364_03980).
  beta-D-Glucose => beta-D-Glucose 6-phosphate. ATP + beta-D-Glucose <=> ADP + beta-D-Glucose 6-phosphate (R01600, EC 2.7.1.2). Catalysed by glucokinase: glk.
  alpha-D-Glucose 6-phosphate <=> beta-D-Glucose 6-phosphate (R02739, EC 5.1.3.15, 5.3.1.9). Catalysed by glucose-6-phosphate 1-epimerase: D364_06205; glucose-6-phosphate isomerase: pgi.
  alpha-D-Glucose 6-phosphate <=> beta-D-Fructose 6-phosphate (R02740, EC 5.3.1.9). Catalysed by glucose-6-phosphate isomerase: pgi.
  Pyruvate <=> Phosphoenolpyruvate. ATP + Pyruvate + H2O <=> AMP + Phosphoenolpyruvate + Orthophosphate (R00199, EC 2.7.9.2). Catalysed by pyruvate, water dikinase: D364_11070.
  Acetate => Acetyl-CoA. ATP + Acetate + CoA <=> AMP + Diphosphate + Acetyl-CoA (R00235, EC 6.2.1.1). Catalysed by acetyl-CoA synthetase: D364_22805.
  Acetaldehyde <=> Acetate. Acetaldehyde + NADP+ + H2O <=> Acetate + NADPH + H+ (R00711, EC 1.2.1.-). Catalysed by aldehyde dehydrogenase: D364_15250.
  (S)-Lactate <=> Pyruvate. (S)-Lactate + NAD+ <=> Pyruvate + NADH + H+ (R00703, EC 1.1.1.27). Catalysed by L-lactate dehydrogenase: D364_08340.
  Ethanol <=> Acetaldehyde. Ethanol + NADP+ <=> Acetaldehyde + NADPH + H+ (R00746, EC 1.1.1.2). Catalysed by alcohol/geraniol dehydrogenase (NADP+): D364_23850; alcohol dehydrogenase (NADP+): D364_20565.
  Ethanol <=> Acetaldehyde. Ethanol + NAD+ <=> Acetaldehyde + NADH + H+ (R00754, EC 1.1.1.1). Catalysed by alcohol dehydrogenase: D364_21435; S-(hydroxymethyl)glutathione dehydrogenase / alcohol dehydrogenase: D364_10025; alcohol dehydrogenase: D364_14200; acetaldehyde dehydrogenase / alcohol dehydrogenase: D364_11255; alcohol dehydrogenase, propanol-preferring: adhP (D364_09500).
  D-Glucose 1-phosphate => alpha-D-Glucose. D-Glucose 1-phosphate + H2O <=> alpha-D-Glucose + Orthophosphate (R00947, EC 3.1.3.10). Catalysed by glucose-1-phosphatase: D364_05340; glucose-1-phosphatase: D364_21330.
  D-Glucose 1-phosphate <=> alpha-D-Glucose 6-phosphate (R00959, EC 5.4.2.2). Catalysed by phosphoglucomutase: D364_03715.
  D-Glucose => alpha-D-Glucose 6-phosphate. Protein N(pi)-phospho-L-histidine + D-Glucose <=> Protein histidine + alpha-D-Glucose 6-phosphate (R02738, EC 2.7.1.199). Catalysed by sugar PTS system EIIA component: D364_14085; glucose PTS system EIICB or EIICBA component: D364_05705; maltose/glucose PTS system EIICB component: D364_07420.
  Salicin => Salicin 6-phosphate. Protein N(pi)-phospho-L-histidine + Salicin <=> Protein histidine + Salicin 6-phosphate (R04394, EC 2.7.1.-). Catalysed by beta-glucoside (arbutin/salicin/cellobiose) PTS system EIICB component: D364_15555; sugar PTS system EIIA component: D364_14085.
  Salicin 6-phosphate => beta-D-Glucose 6-phosphate. Salicin 6-phosphate + H2O <=> Salicyl alcohol + beta-D-Glucose 6-phosphate (R05134, EC 3.2.1.86). Catalysed by 6-phospho-beta-glucosidase: D364_06395, D364_06780, D364_23640; 6-phospho-beta-glucosidase: D364_04450, D364_10075, D364_13125, D364_14375, D364_15560, D364_15645, D364_16495, D364_17145.
  Arbutin => Arbutin 6-phosphate. Protein N(pi)-phospho-L-histidine + Arbutin <=> Protein histidine + Arbutin 6-phosphate (R05132, EC 2.7.1.-). Catalysed by beta-glucoside (arbutin/salicin/cellobiose) PTS system EIICB component: D364_15555; sugar PTS system EIIA component: D364_14085.
  Arbutin 6-phosphate => beta-D-Glucose 6-phosphate. Arbutin 6-phosphate + H2O <=> Hydroquinone + beta-D-Glucose 6-phosphate (R05133, EC 3.2.1.86). Catalysed by 6-phospho-beta-glucosidase: D364_06395, D364_06780, D364_23640; 6-phospho-beta-glucosidase: D364_04450, D364_10075, D364_13125, D364_14375, D364_15560, D364_15645, D364_16495, D364_17145.

Other genes on the map:
  D364_10675: alcohol dehydrogenase [K06150; EC 1.1.99.3]

Modules complete in this genome:
  Glycolysis, core module involving three-carbon compounds (M00002)
  Gluconeogenesis, oxaloacetate => fructose-6P (M00003)
  Glycolysis (Embden-Meyerhof pathway), glucose => pyruvate (M00001)
  Pyruvate oxidation, pyruvate => acetyl-CoA (M00307)
